One subsystem of The Consensus Genome-Scale Metabolic Model of Yeast (hongzhonglu/digital_cell_course), a genome-scale metabolic model of Saccharomyces cerevisiae S288C: 14 reactions and 1 gene.

- H2O [cytoplasm] ⇌ H2O [vacuolar membrane]. H2O transport, cytoplasm-vacuolar membrane, no gene assigned. MetaNetX MNXR98641.
- phosphate [cytoplasm] ⇌ phosphate [vacuolar membrane]. phosphate transport, cytoplasm-vacuolar membrane, encoded by PHO91. MetaNetX MNXR102871.
- H+ [cytoplasm] ⇌ H+ [vacuolar membrane]. H+ transport, cytoplasm-vacuolar membrane, no gene assigned. MetaNetX MNXR100765.
- ATP [cytoplasm] ⇌ ATP [vacuolar membrane]. ATP transport, cytoplasm-vacuolar membrane, no gene assigned. MetaNetX MNXR96140.
- ADP [cytoplasm] ⇌ ADP [vacuolar membrane]. ADP transport, cytoplasm-vacuolar membrane, no gene assigned. MetaNetX MNXR95484.
- CO2 [cytoplasm] ⇌ CO2 [vacuolar membrane]. carbon dioxide transport, cytoplasm-vacuolar membrane, no gene assigned. MetaNetX MNXR96810.
- 1-phosphatidyl-1D-myo-inositol 3,5-bisphosphate (1-16:0, 2-16:1) [vacuolar membrane] ⇌ 1-phosphatidyl-1D-myo-inositol 3,5-bisphosphate (1-16:0, 2-16:1) [cytoplasm]. 1-phosphatidyl-1D-myo-inositol 3,5-bisphosphate (1-16:0, 2-16:1) transport, vacuolar membrane-cytoplasm, no gene assigned.
- 1-phosphatidyl-1D-myo-inositol 3,5-bisphosphate (1-16:1, 2-16:1) [vacuolar membrane] ⇌ 1-phosphatidyl-1D-myo-inositol 3,5-bisphosphate (1-16:1, 2-16:1) [cytoplasm]. 1-phosphatidyl-1D-myo-inositol 3,5-bisphosphate (1-16:1, 2-16:1) transport, vacuolar membrane-cytoplasm, no gene assigned.
- 1-phosphatidyl-1D-myo-inositol 3,5-bisphosphate (1-18:0, 2-16:1) [vacuolar membrane] ⇌ 1-phosphatidyl-1D-myo-inositol 3,5-bisphosphate (1-18:0, 2-16:1) [cytoplasm]. 1-phosphatidyl-1D-myo-inositol 3,5-bisphosphate (1-18:0, 2-16:1) transport, vacuolar membrane-cytoplasm, no gene assigned.
- 1-phosphatidyl-1D-myo-inositol 3,5-bisphosphate (1-18:1, 2-16:1) [vacuolar membrane] ⇌ 1-phosphatidyl-1D-myo-inositol 3,5-bisphosphate (1-18:1, 2-16:1) [cytoplasm]. 1-phosphatidyl-1D-myo-inositol 3,5-bisphosphate (1-18:1, 2-16:1) transport, vacuolar membrane-cytoplasm, no gene assigned.
- 1-phosphatidyl-1D-myo-inositol 3,5-bisphosphate (1-16:0, 2-18:1) [vacuolar membrane] ⇌ 1-phosphatidyl-1D-myo-inositol 3,5-bisphosphate (1-16:0, 2-18:1) [cytoplasm]. 1-phosphatidyl-1D-myo-inositol 3,5-bisphosphate (1-16:0, 2-18:1) transport, vacuolar membrane-cytoplasm, no gene assigned.
- 1-phosphatidyl-1D-myo-inositol 3,5-bisphosphate (1-16:1, 2-18:1) [vacuolar membrane] ⇌ 1-phosphatidyl-1D-myo-inositol 3,5-bisphosphate (1-16:1, 2-18:1) [cytoplasm]. 1-phosphatidyl-1D-myo-inositol 3,5-bisphosphate (1-16:1, 2-18:1) transport, vacuolar membrane-cytoplasm, no gene assigned.
- 1-phosphatidyl-1D-myo-inositol 3,5-bisphosphate (1-18:0, 2-18:1) [vacuolar membrane] ⇌ 1-phosphatidyl-1D-myo-inositol 3,5-bisphosphate (1-18:0, 2-18:1) [cytoplasm]. 1-phosphatidyl-1D-myo-inositol 3,5-bisphosphate (1-18:0, 2-18:1) transport, vacuolar membrane-cytoplasm, no gene assigned.
- 1-phosphatidyl-1D-myo-inositol 3,5-bisphosphate (1-18:1, 2-18:1) [vacuolar membrane] ⇌ 1-phosphatidyl-1D-myo-inositol 3,5-bisphosphate (1-18:1, 2-18:1) [cytoplasm]. 1-phosphatidyl-1D-myo-inositol 3,5-bisphosphate (1-18:1, 2-18:1) transport, vacuolar membrane-cytoplasm, no gene assigned.

Subsystem: Transport [c, vm]